One subsystem of Path2Models BMID000000141489, a genome-scale metabolic model of Paenibacillus mucilaginosus 3016: 1 reaction and 1 gene.
The model assigns no subsystems; reactions are grouped by the KEGG pathway of their KEGG reaction, so a group may be only a fragment of its pathway. Arrows are two-way because the pipeline did not curate directions.

1. R05440, EC 1.14.12.-
   H(+) + NADH(2-) + ethylbenzene + dioxygen <-> cis-1,2-dihydro-3-ethylcatechol + NAD(+)  (intracellular)
   Genes: PM3016_3849

Subsystem: Ethylbenzene degradation